Transport in an organism or community that the file does not name
Subsystem of YK0001 (franciscozorrilla/melanie_screen_GEMs), a genome-scale metabolic model of an organism or community that the file does not name. It holds 120 reactions and 124 genes.
The model file names no subsystems; reactions are grouped by the subsystem or pathway that their identifiers have in BiGG, VMH, KEGG or MetaCyc, so a group may be only a fragment of its pathway.

1. 2  hydroxymethyl phenol transport inout via proton symport
   H+ [extracellular space] + 2 Hydroxymethyl phenol [extracellular space] <-> H+ [cytosol] + 2 Hydroxymethyl phenol [cytosol]

2. 2 Phosphoglycolate transport inout via proton symport
   H+ [extracellular space] + 2-Phosphoglycolate [extracellular space] <-> 2-Phosphoglycolate [cytosol] + H+ [cytosol]

3. 3  AMP transport inout via proton symport
   3'-AMP [extracellular space] + H+ [extracellular space] <-> H+ [cytosol] + 3'-AMP [cytosol]

4. Guanosine 3  phsophate transport inout via proton symport
   3'-GMP [extracellular space] + H+ [extracellular space] <-> H+ [cytosol] + 3'-GMP [cytosol]

5. 3  UMP transport in via proton symport
   3'-UMP [extracellular space] + H+ [extracellular space] <-> H+ [cytosol] + 3'-UMP [cytosol]

6. 5 Methylthio D ribose transport inout via proton symport
   5-Methylthio-D-ribose [extracellular space] + H+ [extracellular space] <-> 5-Methylthio-D-ribose [cytosol] + H+ [cytosol]

7. N-Acetyl-D-glucosamine transport via PEP:Pyr PTS
   Phosphoenolpyruvate [cytosol] + N-Acetyl-D-glucosamine [extracellular space] -> N-Acetyl-D-glucosamine 6-phosphate [cytosol] + Pyruvate [cytosol]
   Genes: NZ_CP059048_1_81 and NZ_CP059048_1_82

8. L-alanine transport via ABC system
   ATP [cytosol] + H2O [cytosol] + L-Alanine [extracellular space] -> ADP [cytosol] + L-Alanine [cytosol] + H+ [cytosol] + Phosphate [cytosol]
   Genes: NZ_CP059048_1_1330 or NZ_CP059048_1_314

9. L-arabinose transport via ABC system, EC 3.6.3.17
   ATP [cytosol] + H2O [cytosol] + L-Arabinose [extracellular space] -> ADP [cytosol] + L-Arabinose [cytosol] + H+ [cytosol] + Phosphate [cytosol]
   Genes: NZ_CP059048_1_1292 and NZ_CP059048_1_1428

10. L-arabinose transport via proton symport
   L-Arabinose [extracellular space] + H+ [extracellular space] <-> L-Arabinose [cytosol] + H+ [cytosol]
   Genes: NZ_CP059048_1_1443

11. Arbutin transport via PEPPyr PTS
   Phosphoenolpyruvate [cytosol] + Arbutin [extracellular space] -> Arbutin 6-phosphate [cytosol] + Pyruvate [cytosol]
   Genes: NZ_CP059048_1_1191 and NZ_CP059048_1_81 and NZ_CP059048_1_82

12. L-aspartate transport via ABC system, EC 3.6.3.21
   ATP [cytosol] + H2O [cytosol] + L-Aspartate [extracellular space] -> ADP [cytosol] + L-Aspartate [cytosol] + H+ [cytosol] + Phosphate [cytosol]
   Genes: NZ_CP059048_1_2048

13. Beta Alanine transport in via proton symport
   Beta-Alanine [extracellular space] + H+ [extracellular space] -> Beta-Alanine [cytosol] + H+ [cytosol]
   Genes: NZ_CP059048_1_1849

14. Calcium efflux  via ABC system, EC 3.6.3, 3.6.3.8
   ATP [cytosol] + Calcium [cytosol] + H2O [cytosol] -> ADP [cytosol] + H+ [cytosol] + Phosphate [cytosol] + Calcium [extracellular space]
   Genes: NZ_CP059048_1_552

15. Cadmium transport out via ABC system, EC 3.6.3.46
   ATP [cytosol] + Cadmium [cytosol] + H2O [cytosol] -> ADP [cytosol] + H+ [cytosol] + Phosphate [cytosol] + Cadmium [extracellular space]
   Genes: NZ_CP059048_1_58

16. Cadminum transport out via antiport
   Cadmium [cytosol] + H+ [extracellular space] + Potassium [extracellular space] -> H+ [cytosol] + Potassium [cytosol] + Cadmium [extracellular space]
   Genes: NZ_CP059048_1_1568

17. Oligo-cellulose transport via ABC system
   ATP [cytosol] + H2O [cytosol] + Cellulose (n=4 repeating units) [extracellular space] -> ADP [cytosol] + H+ [cytosol] + Phosphate [cytosol] + Cellulose (n=4 repeating units) [cytosol]

18. Cellobiose transport via PEP:Pyr PTS
   Phosphoenolpyruvate [cytosol] + Cellobiose [extracellular space] -> Pyruvate [periplasm] + 6pgg c [cytosol]
   Genes: NZ_CP059048_1_131

19. Choline transport via ABC system
   ATP [cytosol] + H2O [cytosol] + Choline [extracellular space] -> ADP [cytosol] + Choline [cytosol] + H+ [cytosol] + Phosphate [cytosol]
   Genes: NZ_CP059048_1_917 or (NZ_CP059048_1_255 and NZ_CP059048_1_917) or (NZ_CP059048_1_783 and NZ_CP059048_1_784)

20. Choline sulfate transport in via ABC system
   ATP [cytosol] + H2O [cytosol] + Choline sulfate [extracellular space] -> ADP [cytosol] + H+ [cytosol] + Phosphate [cytosol] + Choline sulfate [cytosol]
   Genes: NZ_CP059048_1_917

21. Chloride transport via proton antiport (2:1) (periplasm)
   H+ [cytosol] + 2 Chloride [extracellular space] <-> 2 Chloride [cytosol] + H+ [extracellular space]

22. Cobalt transport via ABC system
   ATP [cytosol] + H2O [cytosol] + Co2+ [extracellular space] -> ADP [cytosol] + Co2+ [cytosol] + H+ [cytosol] + Phosphate [cytosol]
   Genes: NZ_CP059048_1_63 or (NZ_CP059048_1_283 and NZ_CP059048_1_284) or (NZ_CP059048_1_231 and NZ_CP059048_1_232 and NZ_CP059048_1_233)

23. COAt
   CoA [extracellular space] <-> CoA [cytosol]

24. L-carnitine transport via ABC system
   ATP [cytosol] + H2O [cytosol] + L-Carnitine [extracellular space] -> ADP [cytosol] + L-Carnitine [cytosol] + H+ [cytosol] + Phosphate [cytosol]
   Genes: NZ_CP059048_1_917 or (NZ_CP059048_1_255 and NZ_CP059048_1_917) or (NZ_CP059048_1_783 and NZ_CP059048_1_784)

25. Copper export via ATPase, EC 3.6.3.4
   ATP [cytosol] + Cu2+ [cytosol] + H2O [cytosol] -> ADP [cytosol] + H+ [cytosol] + Phosphate [cytosol] + Cu2+ [extracellular space]
   Genes: NZ_CP059048_1_2114 or NZ_CP059048_1_747 or NZ_CP059048_1_790

26. Diacetyl transport out via proton antiport
   H+ [extracellular space] + Diacetyl [cytosol] -> H+ [cytosol] + Diacetyl [extracellular space]

27. D-alanine transport via proton symport
   D-Alanine [extracellular space] + H+ [extracellular space] <-> D-Alanine [cytosol] + H+ [cytosol]
   Genes: NZ_CP059048_1_313

28. Dodecanoate transport via proton symport
   Dodecanoate (n-C12:0) [periplasm] + H+ [periplasm] -> Dodecanoate (n-C12:0) [cytosol] + H+ [cytosol]

29. Dextrin transport in via proton symport
   H+ [extracellular space] + Dextrin [extracellular space] -> H+ [cytosol] + Dextrin [cytosol]

30. Dipeptide transport via ABC system  cgly
   ATP [cytosol] + H2O [cytosol] + Cys-Gly [extracellular space] -> ADP [cytosol] + Cys-Gly [cytosol] + H+ [cytosol] + Phosphate [cytosol]
   Genes: NZ_CP059048_1_301 and NZ_CP059048_1_303 and NZ_CP059048_1_304 and NZ_CP059048_1_305

31. D-serine transport via proton symport
   H+ [extracellular space] + D-Serine [extracellular space] <-> H+ [cytosol] + D-Serine [cytosol]
   Genes: NZ_CP059048_1_313

32. Iron (II) transport via ABC system
   ATP [cytosol] + H2O [cytosol] + Fe2+ [extracellular space] -> ADP [cytosol] + Fe2+ [cytosol] + H+ [cytosol] + Phosphate [cytosol]
   Genes: NZ_CP059048_1_144 or NZ_CP059048_1_1458 or (NZ_CP059048_1_144 and NZ_CP059048_1_145) or (NZ_CP059048_1_825 and NZ_CP059048_1_826 and NZ_CP059048_1_827)

33. Iron (III) transport via ABC system, EC 3.6.3.30
   ATP [cytosol] + H2O [cytosol] + Fe3+ [extracellular space] -> ADP [cytosol] + Fe3+ [cytosol] + H+ [cytosol] + Phosphate [cytosol]
   Genes: NZ_CP059048_1_1458 or NZ_CP059048_1_286 or NZ_CP059048_1_412

34. Folate transport via proton simport
   H+ [extracellular space] + Folate [extracellular space] <-> H+ [cytosol] + Folate [cytosol]

35. Formate transport in via proton symport
   Formate [extracellular space] + H+ [extracellular space] -> Formate [cytosol] + H+ [cytosol]
   Genes: NZ_CP059048_1_920

36. D-fructose transport via PEP:Pyr PTS
   Phosphoenolpyruvate [cytosol] + D-Fructose [extracellular space] -> D-Fructose 1-phosphate [cytosol] + Pyruvate [cytosol]
   Genes: NZ_CP059048_1_911 or (NZ_CP059048_1_1727 and NZ_CP059048_1_81 and NZ_CP059048_1_82) or (NZ_CP059048_1_81 and NZ_CP059048_1_82 and NZ_CP059048_1_911)

37. FUMt3
   Fumarate [cytosol] + H+ [extracellular space] -> H+ [cytosol] + Fumarate [extracellular space]

38. D-glucosamine transport via PEP:Pyr PTS
   Phosphoenolpyruvate [cytosol] + D-Glucosamine [extracellular space] -> D-Glucosamine 6-phosphate [cytosol] + Pyruvate [cytosol]
   Genes: (NZ_CP059048_1_1726 and NZ_CP059048_1_1727 and NZ_CP059048_1_1728) or (NZ_CP059048_1_381 and NZ_CP059048_1_81 and NZ_CP059048_1_82)

39. Gamma butyrobetaine transport in via ABC system
   ATP [cytosol] + H2O [cytosol] + Gamma-butyrobetaine [extracellular space] -> ADP [cytosol] + Gamma-butyrobetaine [cytosol] + H+ [cytosol] + Phosphate [cytosol]
   Genes: NZ_CP059048_1_917

40. D gluconate transport via proton symport
   H+ [extracellular space] + D Gluconate [extracellular space] -> H+ [cytosol] + D Gluconate [cytosol]
   Genes: NZ_CP059048_1_2220

41. D-gluconate transport via proton symport, reversible
   D-Gluconate [extracellular space] + H+ [extracellular space] <-> D-Gluconate [cytosol] + H+ [cytosol]
   Genes: NZ_CP059048_1_2220

42. D-glucose transport via PEP:Pyr PTS
   Phosphoenolpyruvate [cytosol] + D-Glucose [extracellular space] -> D-Glucose 6-phosphate [cytosol] + Pyruvate [cytosol]
   Genes: NZ_CP059048_1_381 or (NZ_CP059048_1_81 and NZ_CP059048_1_82) or (NZ_CP059048_1_1726 and NZ_CP059048_1_1727 and NZ_CP059048_1_1728)

43. L-glutamine transport via ABC system, EC 3.6.3.21
   ATP [cytosol] + H2O [cytosol] + L-Glutamine [extracellular space] -> ADP [cytosol] + L-Glutamine [cytosol] + H+ [cytosol] + Phosphate [cytosol]
   Genes: NZ_CP059048_1_1818 or NZ_CP059048_1_254 or (NZ_CP059048_1_889 and NZ_CP059048_1_890)

44. L-glutamate transport via ABC system, EC 3.6.3.21
   ATP [cytosol] + H2O [cytosol] + L-Glutamate [extracellular space] -> ADP [cytosol] + L-Glutamate [cytosol] + H+ [cytosol] + Phosphate [cytosol]
   Genes: NZ_CP059048_1_2048 or (NZ_CP059048_1_1818 and NZ_CP059048_1_1819)

45. Glycerol 3 phosphate transport in via proton symport
   Glycerol 3-phosphate [extracellular space] + H+ [extracellular space] -> Glycerol 3-phosphate [cytosol] + H+ [cytosol]
   Genes: NZ_CP059048_1_434

46. Glycine transport via ABC system
   ATP [cytosol] + H2O [cytosol] + Glycine [periplasm] -> ADP [cytosol] + Glycine [cytosol] + H+ [cytosol] + Phosphate [cytosol]
   Genes: NZ_CP059048_1_1845

47. Glycine betaine transport via ABC system
   ATP [cytosol] + H2O [cytosol] + Glycine betaine [extracellular space] -> ADP [cytosol] + Glycine betaine [cytosol] + H+ [cytosol] + Phosphate [cytosol]
   Genes: NZ_CP059048_1_917 or (NZ_CP059048_1_1385 and NZ_CP059048_1_1386) or (NZ_CP059048_1_255 and NZ_CP059048_1_917) or (NZ_CP059048_1_783 and NZ_CP059048_1_784)

48. Glycine betaine transport via proton symport, reversible
   Glycine betaine [extracellular space] + H+ [extracellular space] <-> Glycine betaine [cytosol] + H+ [cytosol]

49. Sn-Glycerol 3-phosphate transport via ABC system, EC 3.6.3.20
   ATP [cytosol] + H2O [cytosol] + Glycerol 3-phosphate [extracellular space] -> ADP [cytosol] + Glycerol 3-phosphate [cytosol] + H+ [cytosol] + Phosphate [cytosol]
   Genes: NZ_CP059048_1_1291 or (NZ_CP059048_1_1704 and NZ_CP059048_1_375)

50. Glycerol-3-phosphate : phosphate antiporter
   Phosphate [cytosol] + Glycerol 3-phosphate [extracellular space] -> Glycerol 3-phosphate [cytosol] + Phosphate [extracellular space]
   Genes: NZ_CP059048_1_434

51. Glycerol transport via uniport (facilitated diffusion)
   Glycerol [extracellular space] -> Glycerol [cytosol]
   Genes: NZ_CP059048_1_1225

52. Hexadecanoate transport via proton symport
   H+ [periplasm] + Hexadecanoate (n-C16:0) [periplasm] -> H+ [cytosol] + Hexadecanoate (n-C16:0) [cytosol]
   Genes: NZ_CP059048_1_2239

53. L-histidine transport via ABC system, EC 3.6.3.21
   ATP [cytosol] + H2O [cytosol] + L-Histidine [extracellular space] -> ADP [cytosol] + H+ [cytosol] + L-Histidine [cytosol] + Phosphate [cytosol]
   Genes: NZ_CP059048_1_11

54. L histidine reversible transport via proton symport
   H+ [extracellular space] + L-Histidine [extracellular space] <-> H+ [cytosol] + L-Histidine [cytosol]
   Genes: NZ_CP059048_1_1849

55. Hydroquinone transport inout via proton symport
   H+ [extracellular space] + Hydroquinone [extracellular space] <-> H+ [cytosol] + Hydroquinone [cytosol]

56. L-isoleucine transport via ABC system
   ATP [cytosol] + H2O [cytosol] + L-Isoleucine [extracellular space] -> ADP [cytosol] + H+ [cytosol] + L-Isoleucine [cytosol] + Phosphate [cytosol]
   Genes: NZ_CP059048_1_1330

57. L isoleucine reversible transport via proton symport
   H+ [extracellular space] + L-Isoleucine [extracellular space] <-> H+ [cytosol] + L-Isoleucine [cytosol]
   Genes: NZ_CP059048_1_1574 or NZ_CP059048_1_559

58. Isethionate transport via ABC system
   ATP [cytosol] + H2O [cytosol] + Isethionate [extracellular space] -> ADP [cytosol] + H+ [cytosol] + Phosphate [cytosol] + Isethionate [cytosol]
   Genes: NZ_CP059048_1_1716

59. Potassium ABC transporter, EC 3.6.3.12
   ATP [cytosol] + H2O [cytosol] + Potassium [extracellular space] -> ADP [cytosol] + H+ [cytosol] + Potassium [cytosol] + Phosphate [cytosol]
   Genes: NZ_CP059048_1_1128 and NZ_CP059048_1_1129 and NZ_CP059048_1_1130

60. Lactose transport via PEP:Pyr PTS
   Phosphoenolpyruvate [cytosol] + Lactose [extracellular space] -> Pyruvate [cytosol] + Lactose-6-phosphate [cytosol]

61. Lactose transport via ABC system (import)
   ATP [cytosol] + H2O [cytosol] + Lactose [extracellular space] -> ADP [cytosol] + H+ [cytosol] + Lactose [cytosol] + Phosphate [cytosol]

62. Cysteate transport via ABC system
   ATP [cytosol] + H2O [cytosol] + L-Cysteate [extracellular space] -> ADP [cytosol] + H+ [cytosol] + Phosphate [cytosol] + L-Cysteate [cytosol]
   Genes: NZ_CP059048_1_1716

63. L-leucine transport via ABC system
   ATP [cytosol] + H2O [cytosol] + L-Leucine [extracellular space] -> ADP [cytosol] + H+ [cytosol] + L-Leucine [cytosol] + Phosphate [cytosol]
   Genes: NZ_CP059048_1_1330

64. L leucine reversible transport via proton symport
   H+ [extracellular space] + L-Leucine [extracellular space] <-> H+ [cytosol] + L-Leucine [cytosol]
   Genes: NZ_CP059048_1_1574 or NZ_CP059048_1_559

65. L-leucine transport in via sodium symport
   L-Leucine [periplasm] + Sodium [periplasm] <-> L-Leucine [cytosol] + Sodium [cytosol]

66. Namalate symporter
   L-Malate [extracellular space] + Sodium [extracellular space] -> L-Malate [cytosol] + Sodium [cytosol]
   Genes: NZ_CP059048_1_850

67. Maltose transport via ABC system, EC 3.6.3.19
   ATP [cytosol] + H2O [cytosol] + Maltose [extracellular space] -> ADP [cytosol] + H+ [cytosol] + Maltose [cytosol] + Phosphate [cytosol]
   Genes: NZ_CP059048_1_1292 or (NZ_CP059048_1_1702 and NZ_CP059048_1_1703) or (NZ_CP059048_1_1703 and NZ_CP059048_1_1704) or (NZ_CP059048_1_1704 and NZ_CP059048_1_375)

68. MALTHPabc
   ATP [cytosol] + H2O [cytosol] + Maltoheptaose [extracellular space] -> ADP [cytosol] + H+ [cytosol] + Maltoheptaose [cytosol] + Phosphate [cytosol]

69. Maltose transport via PEP:Pyr PTS
   Phosphoenolpyruvate [cytosol] + Maltose [extracellular space] -> Maltose 6'-phosphate [cytosol] + Pyruvate [cytosol]
   Genes: NZ_CP059048_1_81 and NZ_CP059048_1_82

70. D-mannose transport via PEP:Pyr PTS
   Phosphoenolpyruvate [cytosol] + D-Mannose [extracellular space] -> D-Mannose 6-phosphate [cytosol] + Pyruvate [cytosol]
   Genes: (NZ_CP059048_1_81 and NZ_CP059048_1_82) or (NZ_CP059048_1_1726 and NZ_CP059048_1_1727 and NZ_CP059048_1_1728)

71. L-methionine transport via ABC system
   ATP [cytosol] + H2O [cytosol] + L-Methionine [extracellular space] -> ADP [cytosol] + H+ [cytosol] + L-Methionine [cytosol] + Phosphate [cytosol]
   Genes: (NZ_CP059048_1_280 and NZ_CP059048_1_281) or (NZ_CP059048_1_277 and NZ_CP059048_1_280 and NZ_CP059048_1_281) or (NZ_CP059048_1_888 and NZ_CP059048_1_889 and NZ_CP059048_1_890)

72. L methionine S oxide transport via ABC system
   ATP [cytosol] + H2O [cytosol] + L Methionine S oxide [extracellular space] -> ADP [cytosol] + H+ [cytosol] + Phosphate [cytosol] + L Methionine S oxide [cytosol]
   Genes: (NZ_CP059048_1_280 and NZ_CP059048_1_281) or (NZ_CP059048_1_888 and NZ_CP059048_1_889 and NZ_CP059048_1_890)

73. L methionine R oxide transport via ABC system
   ATP [cytosol] + H2O [cytosol] + L methionine R oxide [extracellular space] -> ADP [cytosol] + H+ [cytosol] + Phosphate [cytosol] + L methionine R oxide [cytosol]
   Genes: (NZ_CP059048_1_280 and NZ_CP059048_1_281) or (NZ_CP059048_1_888 and NZ_CP059048_1_889 and NZ_CP059048_1_890)

74. Magnesium transport via ABC system, EC 3.6.3.2
   ATP [cytosol] + H2O [cytosol] + Magnesium [extracellular space] -> ADP [cytosol] + H+ [cytosol] + Magnesium [cytosol] + Phosphate [cytosol]
   Genes: NZ_CP059048_1_1416

75. Manganese transport via ABC system, EC 3.6.3.35
   ATP [cytosol] + H2O [cytosol] + Mn2+ [extracellular space] -> ADP [cytosol] + H+ [cytosol] + Mn2+ [cytosol] + Phosphate [cytosol]
   Genes: NZ_CP059048_1_1151 or NZ_CP059048_1_1282 or NZ_CP059048_1_1316 or NZ_CP059048_1_2241 or (NZ_CP059048_1_1314 and NZ_CP059048_1_1315 and NZ_CP059048_1_1316)

76. Mannitol transport via PEP:Pyr PTS
   Phosphoenolpyruvate [cytosol] + D-Mannitol [extracellular space] -> D-Mannitol 1-phosphate [cytosol] + Pyruvate [cytosol]
   Genes: NZ_CP059048_1_23 or NZ_CP059048_1_25 or (NZ_CP059048_1_23 and NZ_CP059048_1_81 and NZ_CP059048_1_82)

77. Manganese transport in via proton symport
   H+ [extracellular space] + Mn2+ [extracellular space] -> H+ [cytosol] + Mn2+ [cytosol]
   Genes: NZ_CP059048_1_1941 or NZ_CP059048_1_983

78. Methanesulfonate transport via ABC system
   ATP [cytosol] + H2O [cytosol] + Methanesulfonate [extracellular space] -> ADP [cytosol] + H+ [cytosol] + Methanesulfonate [cytosol] + Phosphate [cytosol]
   Genes: NZ_CP059048_1_1716

79. Sodium proton antiporter (H:NA is 2)
   Sodium [cytosol] + 2 H+ [extracellular space] -> 2 H+ [cytosol] + Sodium [extracellular space]
   Genes: NZ_CP059048_1_1230 or NZ_CP059048_1_1944 or NZ_CP059048_1_337

80. Nickel transport via ABC system, EC 3.6.3.24
   ATP [cytosol] + H2O [cytosol] + Nickel [extracellular space] -> ADP [cytosol] + H+ [cytosol] + Nickel [cytosol] + Phosphate [cytosol]
   Genes: NZ_CP059048_1_1863 or NZ_CP059048_1_924

81. Nitrate transport in via proton symport
   H+ [extracellular space] + Nitrate [extracellular space] -> H+ [cytosol] + Nitrate [cytosol]

82. O-antigen unit (O5) translocase
   H+ [periplasm] + Undecaprenyl diphosphate galactose-rhamnose-mannose-abequose-acetyl [cytosol] -> H+ [cytosol] + Undecaprenyl diphosphate galactose-rhamnose-mannose-abequose-acetyl [periplasm]

83. O-antigen unit (O5) translocase
   Undecaprenyl diphosphate galactose-rhamnose-mannose-abequose-acetyl [periplasm] -> Undecaprenyl diphosphate galactose-rhamnose-mannose-abequose-acetyl [extracellular space]

84. Octadecanoate transport via proton symport
   H+ [periplasm] + Octadecanoate (n-C18:0) [periplasm] -> H+ [cytosol] + Octadecanoate (n-C18:0) [cytosol]

85. Octadecenoate transport via proton symport
   H+ [periplasm] + Octadecenoate (n-C18:1) [periplasm] -> H+ [cytosol] + Octadecenoate (n-C18:1) [cytosol]

86. Pdima translocase
   Phthiocerol dimycocerosate A (Mtb) [cytosol] -> Phthiocerol dimycocerosate A (Mtb) [extracellular space]

87. L phenylalanine reversible transport via proton symport
   H+ [extracellular space] + L-Phenylalanine [extracellular space] <-> H+ [cytosol] + L-Phenylalanine [cytosol]
   Genes: NZ_CP059048_1_1849

88. Phosphate transport via ABC system, EC 3.6.3.27
   ATP [cytosol] + H2O [cytosol] + Phosphate [extracellular space] -> ADP [cytosol] + H+ [cytosol] + 2 Phosphate [cytosol]
   Genes: NZ_CP059048_1_1737 or (NZ_CP059048_1_1737 and NZ_CP059048_1_1739 and NZ_CP059048_1_1740 and NZ_CP059048_1_1742)

89. L-proline transport via ABC system
   ATP [cytosol] + H2O [cytosol] + L-Proline [extracellular space] -> ADP [cytosol] + H+ [cytosol] + Phosphate [cytosol] + L-Proline [cytosol]
   Genes: NZ_CP059048_1_848 or (NZ_CP059048_1_1385 and NZ_CP059048_1_1386) or (NZ_CP059048_1_255 and NZ_CP059048_1_917) or (NZ_CP059048_1_783 and NZ_CP059048_1_784)

90. Putrescine transport via ABC system, EC 3.6.3.31
   ATP [cytosol] + H2O [cytosol] + Putrescine [extracellular space] -> ADP [cytosol] + H+ [cytosol] + Phosphate [cytosol] + Putrescine [cytosol]
   Genes: NZ_CP059048_1_412

91. Riboflavin transport in via proton symport
   H+ [extracellular space] + Riboflavin [extracellular space] -> H+ [cytosol] + Riboflavin [cytosol]
   Genes: NZ_CP059048_1_1255

92. L-rhamnose transport (ATP-dependent)
   ATP [cytosol] + H2O [cytosol] + L-Rhamnose [extracellular space] -> ADP [cytosol] + H+ [cytosol] + Phosphate [cytosol] + L-Rhamnose [cytosol]
   Genes: NZ_CP059048_1_1867 and NZ_CP059048_1_306

93. Salicin transport via PEP:Pyr PTS
   Phosphoenolpyruvate [cytosol] + Salicin [extracellular space] -> Pyruvate [cytosol] + Salicin 6-phosphate [cytosol]
   Genes: NZ_CP059048_1_1191 and NZ_CP059048_1_81 and NZ_CP059048_1_82

94. L-serine transport via ABC system (periplasm)
   ATP [cytosol] + H2O [cytosol] + L-Serine [periplasm] -> ADP [cytosol] + H+ [cytosol] + Phosphate [cytosol] + L-Serine [cytosol]
   Genes: NZ_CP059048_1_1845

95. L serine reversible transport via proton symport
   H+ [extracellular space] + L-Serine [extracellular space] <-> H+ [cytosol] + L-Serine [cytosol]
   Genes: NZ_CP059048_1_313

96. Sulfate transport in via proton symport
   H+ [extracellular space] + Sulfate [extracellular space] -> H+ [cytosol] + Sulfate [cytosol]
   Genes: NZ_CP059048_1_29

97. Spermidine transport via ABC system, EC 3.6.3.31
   ATP [cytosol] + H2O [cytosol] + Spermidine [extracellular space] -> ADP [cytosol] + H+ [cytosol] + Phosphate [cytosol] + Spermidine [cytosol]
   Genes: NZ_CP059048_1_412 or (NZ_CP059048_1_1064 and NZ_CP059048_1_1065 and NZ_CP059048_1_1066 and NZ_CP059048_1_1067)

98. Sulfur diffusion
   Sulfur [extracellular space] <-> Sulfur [cytosol]
   Genes: none (spontaneous)

99. Sucrose transport via PEP:Pyr PTS
   Phosphoenolpyruvate [cytosol] + Sucrose [extracellular space] -> Pyruvate [cytosol] + Sucrose 6-phosphate [cytosol]
   Genes: NZ_CP059048_1_382 or (NZ_CP059048_1_1032 and NZ_CP059048_1_81 and NZ_CP059048_1_82) or (NZ_CP059048_1_382 and NZ_CP059048_1_81 and NZ_CP059048_1_82)

100. Sulfate transport via ABC system, EC 3.6.3.25
   ATP [cytosol] + H2O [cytosol] + Sulfate [extracellular space] -> ADP [cytosol] + H+ [cytosol] + Phosphate [cytosol] + Sulfate [cytosol]
   Genes: NZ_CP059048_1_208 or NZ_CP059048_1_412

101. Taurine transport via ABC system, EC 3.6.3.36
   ATP [cytosol] + H2O [cytosol] + Taurine [extracellular space] -> ADP [cytosol] + H+ [cytosol] + Phosphate [cytosol] + Taurine [cytosol]
   Genes: NZ_CP059048_1_1716

102. Trehalose transport via PEP:Pyr PTS, EC 2.7.1.69
   Phosphoenolpyruvate [cytosol] + Trehalose [extracellular space] -> Pyruvate [cytosol] + Alpha,alpha'-Trehalose 6-phosphate [cytosol]
   Genes: NZ_CP059048_1_81 and NZ_CP059048_1_82

103. L tryptophan reversible transport via proton symport
   H+ [extracellular space] + L-Tryptophan [extracellular space] <-> H+ [cytosol] + L-Tryptophan [cytosol]
   Genes: NZ_CP059048_1_1849

104. Thiosulfate transport via ABC system, EC 3.6.3.25
   ATP [cytosol] + H2O [cytosol] + Thiosulfate [extracellular space] -> ADP [cytosol] + H+ [cytosol] + Phosphate [cytosol] + Thiosulfate [cytosol]
   Genes: NZ_CP059048_1_208 or NZ_CP059048_1_412

105. Tetradecanoate transport via proton symport
   H+ [periplasm] + Tetradecanoate (n-C14:0) [periplasm] -> H+ [cytosol] + Tetradecanoate (n-C14:0) [cytosol]

106. L tyrosine reversible transport via proton symport
   H+ [extracellular space] + L-Tyrosine [extracellular space] <-> H+ [cytosol] + L-Tyrosine [cytosol]
   Genes: NZ_CP059048_1_1849

107. Uracil transport in via proton symport
   H+ [extracellular space] + Uracil [extracellular space] -> H+ [cytosol] + Uracil [cytosol]
   Genes: NZ_CP059048_1_1564

108. Urate permease
   H+ [extracellular space] + Urate [extracellular space] <-> H+ [cytosol] + Urate [cytosol]
   Genes: NZ_CP059048_1_1047

109. L-valine transport via ABC system
   ATP [cytosol] + H2O [cytosol] + L-Valine [extracellular space] -> ADP [cytosol] + H+ [cytosol] + Phosphate [cytosol] + L-Valine [cytosol]
   Genes: NZ_CP059048_1_1330

110. L valine reversible transport via proton symport
   H+ [extracellular space] + L-Valine [extracellular space] <-> H+ [cytosol] + L-Valine [cytosol]
   Genes: NZ_CP059048_1_1574 or NZ_CP059048_1_559

111. Xanthine transport in via proton symport
   H+ [extracellular space] + Xanthine [extracellular space] -> H+ [cytosol] + Xanthine [cytosol]
   Genes: NZ_CP059048_1_1047

112. D-xylose transport via ABC system
   ATP [cytosol] + H2O [cytosol] + D-Xylose [extracellular space] -> ADP [cytosol] + H+ [cytosol] + Phosphate [cytosol] + D-Xylose [cytosol]
   Genes: (NZ_CP059048_1_1328 and NZ_CP059048_1_1330) or (NZ_CP059048_1_1864 and NZ_CP059048_1_1867 and NZ_CP059048_1_306)

113. Oligo-xylan ABC transport
   ATP [cytosol] + H2O [cytosol] + Xylan (4 backbone units, 1 glcur side chain) [extracellular space] -> ADP [cytosol] + H+ [cytosol] + Phosphate [cytosol] + Xylan (4 backbone units, 1 glcur side chain) [cytosol]
   Genes: NZ_CP059048_1_1864 and NZ_CP059048_1_1867 and NZ_CP059048_1_306

114. D-xylose transport in via proton symport
   H+ [extracellular space] + D-Xylose [extracellular space] -> H+ [cytosol] + D-Xylose [cytosol]
   Genes: NZ_CP059048_1_1440

115. Acetoin transport via ABC system
   ATP [cytosol] + H2O [cytosol] + R Acetoin [extracellular space] -> ADP [cytosol] + H+ [cytosol] + Phosphate [cytosol] + R Acetoin [cytosol]
   Genes: NZ_CP059048_1_1076 and NZ_CP059048_1_639 and NZ_CP059048_1_925

116. Acetoin efflux  via ABC system
   ATP [cytosol] + H2O [cytosol] + R Acetoin [cytosol] -> ADP [cytosol] + H+ [cytosol] + Phosphate [cytosol] + R Acetoin [extracellular space]
   Genes: NZ_CP059048_1_1076 and NZ_CP059048_1_639 and NZ_CP059048_1_925

117. D-ribose transport via ABC system, EC 3.6.3.17
   ATP [cytosol] + H2O [cytosol] + D-Ribose [extracellular space] -> ADP [cytosol] + H+ [cytosol] + Phosphate [cytosol] + D-Ribose [cytosol]
   Genes: NZ_CP059048_1_1328 or NZ_CP059048_1_1329 or NZ_CP059048_1_2298 or (NZ_CP059048_1_1657 and NZ_CP059048_1_917) or (NZ_CP059048_1_1654 and NZ_CP059048_1_1655 and NZ_CP059048_1_1656 and NZ_CP059048_1_1657)

118. D ribose transport out via ABC system
   ATP [cytosol] + H2O [cytosol] + D-Ribose [cytosol] -> ADP [cytosol] + H+ [cytosol] + Phosphate [cytosol] + D-Ribose [extracellular space]
   Genes: NZ_CP059048_1_1654 and NZ_CP059048_1_1655 and NZ_CP059048_1_1656 and NZ_CP059048_1_1657

119. Zinc transport out via antiport
   Zinc [cytosol] + H+ [extracellular space] + Potassium [extracellular space] -> H+ [cytosol] + Potassium [cytosol] + Zinc [extracellular space]
   Genes: NZ_CP059048_1_1568

120. Zinc transport via ABC system, EC 3.6.3.5
   ATP [cytosol] + H2O [cytosol] + Zinc [extracellular space] -> ADP [cytosol] + H+ [cytosol] + Phosphate [cytosol] + Zinc [cytosol]
   Genes: NZ_CP059048_1_1151 or NZ_CP059048_1_1282 or NZ_CP059048_1_2241 or (NZ_CP059048_1_1314 and NZ_CP059048_1_1315 and NZ_CP059048_1_1316) or (NZ_CP059048_1_2155 and NZ_CP059048_1_2156 and NZ_CP059048_1_2157)

Genes: NZ_CP059048_1_81, NZ_CP059048_1_82, NZ_CP059048_1_1076, NZ_CP059048_1_639, NZ_CP059048_1_925, NZ_CP059048_1_1330, NZ_CP059048_1_314, NZ_CP059048_1_1292, NZ_CP059048_1_1428, NZ_CP059048_1_1443, NZ_CP059048_1_1191, NZ_CP059048_1_2048, NZ_CP059048_1_1849, NZ_CP059048_1_552, NZ_CP059048_1_58, NZ_CP059048_1_1568, NZ_CP059048_1_131, NZ_CP059048_1_917, NZ_CP059048_1_255, NZ_CP059048_1_783, NZ_CP059048_1_784, NZ_CP059048_1_63, NZ_CP059048_1_283, NZ_CP059048_1_284, NZ_CP059048_1_231, NZ_CP059048_1_232, NZ_CP059048_1_233, NZ_CP059048_1_2114, NZ_CP059048_1_747, NZ_CP059048_1_790, NZ_CP059048_1_313, NZ_CP059048_1_301, NZ_CP059048_1_303, NZ_CP059048_1_304, NZ_CP059048_1_305, NZ_CP059048_1_144, NZ_CP059048_1_1458, NZ_CP059048_1_145, NZ_CP059048_1_825, NZ_CP059048_1_826, NZ_CP059048_1_827, NZ_CP059048_1_286, NZ_CP059048_1_412, NZ_CP059048_1_920, NZ_CP059048_1_911, NZ_CP059048_1_1727, NZ_CP059048_1_1726, NZ_CP059048_1_1728, NZ_CP059048_1_381, NZ_CP059048_1_2220, NZ_CP059048_1_1818, NZ_CP059048_1_254, NZ_CP059048_1_889, NZ_CP059048_1_890, NZ_CP059048_1_1819, NZ_CP059048_1_434, NZ_CP059048_1_1845, NZ_CP059048_1_1385, NZ_CP059048_1_1386, NZ_CP059048_1_1291, NZ_CP059048_1_1704, NZ_CP059048_1_375, NZ_CP059048_1_1225, NZ_CP059048_1_2239, NZ_CP059048_1_11, NZ_CP059048_1_1574, NZ_CP059048_1_559, NZ_CP059048_1_1716, NZ_CP059048_1_1128, NZ_CP059048_1_1129, NZ_CP059048_1_1130, NZ_CP059048_1_850, NZ_CP059048_1_1702, NZ_CP059048_1_1703, NZ_CP059048_1_280, NZ_CP059048_1_281, NZ_CP059048_1_277, NZ_CP059048_1_888, NZ_CP059048_1_1416, NZ_CP059048_1_1151, NZ_CP059048_1_1282, NZ_CP059048_1_1316, NZ_CP059048_1_2241, NZ_CP059048_1_1314, NZ_CP059048_1_1315, NZ_CP059048_1_23, NZ_CP059048_1_25, NZ_CP059048_1_1941, NZ_CP059048_1_983, NZ_CP059048_1_1230, NZ_CP059048_1_1944, NZ_CP059048_1_337, NZ_CP059048_1_1863, NZ_CP059048_1_924, NZ_CP059048_1_1737, NZ_CP059048_1_1739, NZ_CP059048_1_1740, NZ_CP059048_1_1742, NZ_CP059048_1_848, NZ_CP059048_1_1328, NZ_CP059048_1_1329, NZ_CP059048_1_2298, NZ_CP059048_1_1657, NZ_CP059048_1_1654, NZ_CP059048_1_1655, NZ_CP059048_1_1656, NZ_CP059048_1_1255, NZ_CP059048_1_1867, NZ_CP059048_1_306, NZ_CP059048_1_29, NZ_CP059048_1_1064, NZ_CP059048_1_1065, NZ_CP059048_1_1066, NZ_CP059048_1_1067, NZ_CP059048_1_382, NZ_CP059048_1_1032, NZ_CP059048_1_208, NZ_CP059048_1_1564, NZ_CP059048_1_1047, NZ_CP059048_1_1864, NZ_CP059048_1_1440, NZ_CP059048_1_2155, NZ_CP059048_1_2156, NZ_CP059048_1_2157